Reactions with no subsystem in Saccharomyces cerevisiae S288C
Subsystem of Published model iND750, a genome-scale metabolic model of Saccharomyces cerevisiae S288C. It holds 38 reactions and 31 genes.

- 2 Acetyl-CoA -> Acetoacetyl-CoA + Coenzyme A in the cytosol. acetyl-CoA C-acetyltransferase, encoded by ERG10.
- Acetyl-CoA + ATP + Bicarbonate <-> ADP + H+ + Malonyl-CoA + Phosphate in the cytosol. acetyl-CoA carboxylase, reversible reaction, encoded by ACC1.
- Ethanol + Nicotinamide adenine dinucleotide <-> Acetaldehyde + H+ + Nicotinamide adenine dinucleotide - reduced in the mitochondria. alcohol dehydrogenase (ethanol), mitochondrial, encoded by ADH3.
- H2O + Nicotinamide adenine dinucleotide + Phenylacetaldehyde -> 2 H+ + Nicotinamide adenine dinucleotide - reduced + Phenylacetic acid in the cytosol. aldehyde dehydrogenase (phenylacetaldehyde, NAD), encoded by ALD2 or ALD3.
- Allantoin + H2O <-> Allantoate + H+ in the cytosol. allantoinase, reversible reaction, encoded by DAL1.
- P1,P4-Bis(5'-adenosyl) tetraphosphate + H2O <-> 2 ADP + 2 H+ in the cytosol. Ap4A hydrolase, reversible, encoded by HNT2.
- Ceramide-1 (Sphinganine:n-C24:0) + H+ + Nicotinamide adenine dinucleotide phosphate - reduced + O2 -> Ceramide-2 (Phytosphingosine:n-C24:0) + H2O + Nicotinamide adenine dinucleotide phosphate in the cytosol. Ceramide-1 hydroxylase (24C), encoded by SUR2.
- Ceramide-1 (Sphinganine:n-C26:0) + H+ + Nicotinamide adenine dinucleotide phosphate - reduced + O2 -> Ceramide-2 (Phytosphingosine:n-C26:0) + H2O + Nicotinamide adenine dinucleotide phosphate in the cytosol. Ceramide-1 hydroxylase (26C), encoded by SUR2.
- Ceramide-1 (Sphinganine:n-C24:0) + H+ + Nicotinamide adenine dinucleotide phosphate - reduced + O2 -> Ceramide-2' (Sphinganine:n-C24:0OH) + H2O + Nicotinamide adenine dinucleotide phosphate in the cytosol. Ceramide-2' synthase (24C), encoded by SCS7.
- Ceramide-1 (Sphinganine:n-C26:0) + H+ + Nicotinamide adenine dinucleotide phosphate - reduced + O2 -> Ceramide-2' (Sphinganine:n-C26:0OH) + H2O + Nicotinamide adenine dinucleotide phosphate in the cytosol. Ceramide-2' synthase (26C), encoded by SCS7.
- Acetyl-CoA + L-Carnitine -> O-Acetylcarnitine + Coenzyme A in the cytosol. carnitine O-acetyltransferase, no gene assigned.
- O-Acetylcarnitine + Coenzyme A -> Acetyl-CoA + L-Carnitine in the mitochondria. carnitine O-aceyltransferase, forward reaction, mitochondrial, encoded by YAT1.
- ATP + CO2 + 7,8-Diaminononanoate <-> ADP + Dethiobiotin + 3 H+ + Phosphate in the cytosol. dethiobiotin synthase, encoded by BIO4.
- 7,8-Dihydrofolate + H+ + Nicotinamide adenine dinucleotide phosphate - reduced -> Nicotinamide adenine dinucleotide phosphate + 5,6,7,8-Tetrahydrofolate in the cytosol. dihydrofolate reductase (irreversible), encoded by DFR1.
- (S)-Dihydroorotate + O2 <-> Hydrogen peroxide + Orotate in the cytosol. dihydoorotic acid dehydrogenase, encoded by URA1.
- H2O + Myristoyl-ACP (n-C14:0ACP) <-> acyl carrier protein + H+ + tetradecanoate (n-C14:0) in the cytosol. fatty-acyl-ACP hydrolase, encoded by FAS1 and FAS2.
- H2O + cis-tetradec-7-enoyl-[acyl-carrier protein] (n-C14:1) <-> acyl carrier protein + H+ + tetradecenoate (n-C14:1) in the cytosol. fatty-acyl-ACP hydrolase, encoded by FAS1 and FAS2.
- 8 Coenzyme A + 8 H2O + 8 Nicotinamide adenine dinucleotide + 2 Nicotinamide adenine dinucleotide phosphate - reduced + 8 O2 + Octadecynoyl-CoA (n-C18:2CoA) -> 9 Acetyl-CoA + 8 Hydrogen peroxide + 6 H+ + 8 Nicotinamide adenine dinucleotide - reduced + 2 Nicotinamide adenine dinucleotide phosphate in the peroxisome. Fatty acid oxidation, no gene assigned.
- Acetyl-CoA + L-Carnitine -> O-Acetylcarnitine + Coenzyme A in the peroxisome. carnitine O-acetyltransferase, reverse direction, peroxisomal, encoded by CAT2.
- 8 Coenzyme A + 8 H2O + 8 Nicotinamide adenine dinucleotide + Nicotinamide adenine dinucleotide phosphate - reduced + 7 O2 + Octadecynoyl-CoA (n-C18:2CoA) -> 9 Acetyl-CoA + 7 Hydrogen peroxide + 7 H+ + 8 Nicotinamide adenine dinucleotide - reduced + Nicotinamide adenine dinucleotide phosphate in the peroxisome. Fatty acid oxidation, no gene assigned.
- 8 Coenzyme A + 8 H2O + 8 Nicotinamide adenine dinucleotide + 6 O2 + Octadecynoyl-CoA (n-C18:2CoA) -> 9 Acetyl-CoA + 6 Hydrogen peroxide + 8 H+ + 8 Nicotinamide adenine dinucleotide - reduced in the peroxisome. Fatty acid oxidation, no gene assigned.
- ATP + Formate + 5,6,7,8-Tetrahydrofolate <-> 10-Formyltetrahydrofolate + ADP + Phosphate in the mitochondria. formate-tetrahydrofolate ligase, mitochondrial, encoded by MIS1.
- L-Glutamate 5-semialdehyde <-> 1-Pyrroline-5-carboxylate + H2O + H+ in the cytosol. L-glutamate 5-semialdehyde dehydratase, reversible, no gene assigned.
- Oxidized glutathione + H+ + Nicotinamide adenine dinucleotide phosphate - reduced -> 2 Reduced glutathione + Nicotinamide adenine dinucleotide phosphate in the cytosol. glutathione oxidoreductase, encoded by GLR1.
- L-Aspartate 4-semialdehyde + H+ + Nicotinamide adenine dinucleotide phosphate - reduced -> L-Homoserine + Nicotinamide adenine dinucleotide phosphate in the cytosol. homoserine dehydrogenase (NADP), irreversible, encoded by HOM6.
- H2O + Nicotinamide <-> Nicotinate + Ammonium in the cytosol. nicotinamidase, reversible, encoded by PNC1.
- ATP + H+ + Nicotinate D-ribonucleotide -> Deamino-NAD+ + Diphosphate in the cytosol. nicotinate-nucleotide adenylyltransferase, encoded by NMA1.
- Carbamoyl phosphate + Ornithine -> L-Citrulline + H+ + Phosphate in the cytosol. ornithine carbamoyltransferase, irreversible, encoded by ARG3.
- Dihydrolipoamide + Nicotinamide adenine dinucleotide -> H+ + Lipoamide + Nicotinamide adenine dinucleotide - reduced in the mitochondria. pyruvate dehydrogenase (dihydrolipoamide dehydrogenase), encoded by KGD1 and LPD1 and KGD2.
- 1-(5-Phosphoribosyl)-5-[(5-phosphoribosylamino)methylideneamino]imidazole-4-carboxamide -> 5-[(5-phospho-1-deoxyribulos-1-ylamino)methylideneamino]-1-(5-phosphoribosyl)imidazole-4-carboxamide in the cytosol. 1-(5-phosphoribosyl)-5-[(5-phosphoribosylamino)methylideneamino)imidazole-4-carboxamide isomerase (irreversible), encoded by HIS6.
- Phosphoenolpyruvate + Shikimate 5-phosphate -> 5-O-(1-Carboxyvinyl)-3-phosphoshikimate + Phosphate in the cytosol. 3-phosphoshikimate 1-carboxyvinyltransferase, irreversible, encoded by ARO1.
- 3-Dehydroshikimate + H+ + Nicotinamide adenine dinucleotide phosphate - reduced -> Nicotinamide adenine dinucleotide phosphate + Shikimate in the cytosol. shikimate dehydrogenase, encoded by ARO1.
- ATP + Thiamin monophosphate <-> ADP + Thiamine diphosphate in the cytosol. thiamine-phosphate kinase, no gene assigned.
- 2-Oxoglutarate + L-Tyrosine <-> 3-(4-Hydroxyphenyl)pyruvate + L-Glutamate in the mitochondria. tyrosine transaminase, mitochondrial, encoded by AAT1.
- 2-Oxoglutarate + L-Tyrosine <-> 3-(4-Hydroxyphenyl)pyruvate + L-Glutamate in the peroxisome. tyrosine transaminase, peroxisomal, encoded by AAT2.
- H2O + 2 H+ + (-)-Ureidoglycolate <-> CO2 + Glyoxylate + 2 Ammonium in the cytosol. Ureidoglycolate hydrolase, encoded by DAL3.
- L-Alanine + Glyoxylate <-> Glycine + Pyruvate in the cytosol. alanine-glyoxylate transaminase, encoded by AGX1.
- 1.1348 1,3-beta-D-Glucan + 0.4588 L-Alanine + 0.046 AMP + 0.1607 L-Arginine + 0.1017 L-Asparagine + 0.2975 L-Aspartate + 59.276 ATP + 0.0447 CMP + 0.0066 L-Cysteine + 0.0036 dAMP + 0.0024 dCMP + 0.0024 dGMP + 0.0036 dTMP + 0.0007 Ergosterol + 0.1054 L-Glutamine + 0.3018 L-Glutamate + 0.2904 Glycine + 0.5185 Glycogen + 0.046 GMP + 59.276 H2O + 0.0663 L-Histidine + 0.1927 L-Isoleucine + 0.2964 L-Leucine + 0.2862 L-Lysine + 0.8079 Mannan + 0.0507 L-Methionine + 6e-06 Phosphatidate, yeast-specific + 6e-05 Phosphatidylcholine, yeast-specific + 4.5e-05 phosphatidylethanolamine, yeast-specific + 0.1339 L-Phenylalanine + 0.1647 L-Proline + 1.7e-05 phosphatidylserine, yeast-specific + 5.3e-05 phosphatidyl-1D-myo-inositol, yeast-specific + 0.1854 L-Serine + 0.02 Sulfate + 0.1914 L-Threonine + 0.0234 Trehalose + 6.6e-05 triglyceride, yeast-specific + 0.0284 L-Tryptophan + 0.102 L-Tyrosine + 0.0599 UMP + 0.2646 L-Valine + 0.0015 zymosterol -> 59.276 ADP + 58.7162 H+ + 59.305 Phosphate in the cytosol. biomass_SC4_bal, no gene assigned.